Pathway: Metabolic pathways - Anaeromyxobacter dehalogenans 2CP-1 (part 4 of 7)
KEGG pathway acp01100
Organism: Anaeromyxobacter dehalogenans 2CP-1 (Prokaryotes > Bacteria > Myxococcota > Anaeromyxobacter)
Derived from the reference map by orthology, which does not show that the pathway is active here.

## C5 isoprenoid biosynthesis, non-mevalonate pathway (module M00096, partly present)
(6) 2-C-Methyl-D-erythritol 2,4-cyclodiphosphate <=> 1-Hydroxy-2-methyl-2-butenyl 4-diphosphate. 2-C-Methyl-D-erythritol 2,4-cyclodiphosphate + 2 Reduced ferredoxin <=> 1-Hydroxy-2-methyl-2-butenyl 4-diphosphate + H2O + 2 Oxidized ferredoxin (R08689, EC 1.17.7.1). Catalysed by (E)-4-hydroxy-3-methylbut-2-enyl-diphosphate synthase: A2cp1_4092. Alternatively: 1-Hydroxy-2-methyl-2-butenyl 4-diphosphate + H2O + Oxidized flavodoxin <=> 2-C-Methyl-D-erythritol 2,4-cyclodiphosphate + Reduced flavodoxin (R10859, EC 1.17.7.3). Catalysed by (E)-4-hydroxy-3-methylbut-2-enyl-diphosphate synthase: A2cp1_4092.
(7) 1-Hydroxy-2-methyl-2-butenyl 4-diphosphate <=> Isopentenyl diphosphate. 1-Hydroxy-2-methyl-2-butenyl 4-diphosphate + 2 Reduced ferredoxin + 2 H+ <=> Isopentenyl diphosphate + 2 Oxidized ferredoxin + H2O (R05884, EC 1.17.7.4). Catalysed by 4-hydroxy-3-methylbut-2-en-1-yl diphosphate reductase: A2cp1_2436.
(8) Isopentenyl diphosphate <=> Dimethylallyl diphosphate. Reaction R01123. No gene is listed for this step.

## Heme biosynthesis, bacteria, glutamyl-tRNA => coproporphyrin III => heme (module M00926, partly present)
(1) L-Glutamyl-tRNA(Glu) <=> (S)-4-Amino-5-oxopentanoate. Reaction R04109 (A2cp1_1459, A2cp1_1969), as in step 2 of module M00121.
(2) (S)-4-Amino-5-oxopentanoate <=> 5-Aminolevulinate. Reaction R02272 (A2cp1_4499), as in step 3 of module M00121.
(3) 5-Aminolevulinate <=> Porphobilinogen. Reaction R00036 (A2cp1_1503), as in step 4 of module M00121.
(4) Porphobilinogen <=> Hydroxymethylbilane. Reaction R00084 (A2cp1_1460), as in step 5 of module M00121.
(5) Hydroxymethylbilane <=> Uroporphyrinogen III. Reaction R03165 (A2cp1_1461), as in step 6 of module M00121.
(6) Uroporphyrinogen III <=> Coproporphyrinogen III. Reaction R03197 (A2cp1_1216), as in step 7 of module M00121.
(7) Coproporphyrinogen III <=> Coproporphyrin III. Coproporphyrinogen III + 3 Oxygen <=> Coproporphyrin III + 3 Hydrogen peroxide (R04178, EC 1.3.3.15). Catalysed by protoporphyrinogen/coproporphyrinogen III oxidase: A2cp1_0611.
(8) Coproporphyrin III <=> Fe-coproporphyrin III. Fe-coproporphyrin III + 2 H+ <=> Coproporphyrin III + Fe2+ (R11329, EC 4.99.1.9). Catalysed by protoporphyrin/coproporphyrin ferrochelatase: A2cp1_1218.
(9) Fe-coproporphyrin III <=> Heme. Reaction R11522. No gene is listed for this step.

## De novo pyrimidine biosynthesis, glutamine (+ PRPP) => UMP (module M00051, partly present)
(1) L-Glutamine <=> Carbamoyl phosphate. 2 ATP + L-Glutamine + HCO3- + H2O <=> 2 ADP + Orthophosphate + L-Glutamate + Carbamoyl phosphate (R00575, EC 6.3.5.5). Catalysed by carbamoyl-phosphate synthase large subunit: A2cp1_2208, A2cp1_3672; carbamoyl-phosphate synthase small subunit: A2cp1_2328.
(2) Carbamoyl phosphate <=> N-Carbamoyl-L-aspartate. Carbamoyl phosphate + L-Aspartate <=> Orthophosphate + N-Carbamoyl-L-aspartate (R01397, EC 2.1.3.2). Catalysed by aspartate carbamoyltransferase catalytic subunit: A2cp1_2330.
(3) N-Carbamoyl-L-aspartate <=> (S)-Dihydroorotate. (S)-Dihydroorotate + H2O <=> N-Carbamoyl-L-aspartate (R01993, EC 3.5.2.3). Catalysed by dihydroorotase: A2cp1_2329.
(4) (S)-Dihydroorotate <=> Orotate. (S)-Dihydroorotate + Fumarate <=> Orotate + Succinate (R01867, EC 1.3.98.1). Catalysed by dihydroorotate dehydrogenase (fumarate): A2cp1_0813. Alternatively: (S)-Dihydroorotate + Quinone <=> Orotate + Hydroquinone (R01868, EC 1.3.5.2). Catalysed by dihydroorotate dehydrogenase: A2cp1_2662.
(5) Orotate + 5-Phospho-alpha-D-ribose 1-diphosphate <=> Orotidine 5'-phosphate. Orotidine 5'-phosphate + Diphosphate <=> Orotate + 5-Phospho-alpha-D-ribose 1-diphosphate (R01870, EC 2.4.2.10). Catalysed by orotate phosphoribosyltransferase: A2cp1_3708.
(6) Orotidine 5'-phosphate <=> UMP. Orotidine 5'-phosphate <=> UMP + CO2 (R00965, EC 4.1.1.23). Catalysed by orotidine-5'-phosphate decarboxylase: A2cp1_4088.

## Formaldehyde assimilation, serine pathway (module M00346, partly present)
(1) Glycine <=> L-Serine. 5,10-Methylenetetrahydrofolate + Glycine + H2O <=> Tetrahydrofolate + L-Serine (R00945, EC 2.1.2.1). Catalysed by glycine hydroxymethyltransferase: A2cp1_2928.
(2) L-Serine <=> Hydroxypyruvate. L-Serine + Glyoxylate <=> Hydroxypyruvate + Glycine (R00588, EC 2.6.1.45). Catalysed by alanine-glyoxylate transaminase / serine-glyoxylate transaminase / serine-pyruvate transaminase: A2cp1_3194.
(3) Hydroxypyruvate <=> D-Glycerate. D-Glycerate + NAD+ <=> Hydroxypyruvate + NADH + H+ (R01388, EC 1.1.1.26). Catalysed by glyoxylate reductase: A2cp1_2087.
(4) D-Glycerate <=> 2-Phospho-D-glycerate. D-Glycerate + ATP <=> 2-Phospho-D-glycerate + ADP (R08572, EC 2.7.1.165). Catalysed by glycerate 2-kinase: A2cp1_4112.
(5) 2-Phospho-D-glycerate <=> Phosphoenolpyruvate. Reaction R00658 (A2cp1_2305), as in step 9 of module M00001.
(6) Phosphoenolpyruvate <=> Oxaloacetate. Reaction R00345. No gene is listed for this step.
(7) Oxaloacetate <=> (S)-Malate. Reaction R00342 (A2cp1_1722, A2cp1_2322), as in step 10 of module M00009.
(8) (S)-Malate <=> L-Malyl-CoA. Reaction R01256. No gene is listed for this step.
(9) L-Malyl-CoA <=> Glyoxylate. Reaction R00473. No gene is listed for this step.
(10) Glyoxylate <=> Glycine. Reaction R00588 (A2cp1_3194), as in step 2 of module M00346.

## Pyrimidine deoxyribonucleotide biosynthesis, UDP => dTTP (module M00938, partly present)
(1) UDP <=> dUDP. Reaction R02018 (A2cp1_1471, A2cp1_2335), as in step 7 of module M00053.
(2) dUDP <=> dUTP. Reaction R02331 (A2cp1_2319), as in step 8 of module M00053.
(3) dUTP <=> dUMP. dUTP + H2O <=> dUMP + Diphosphate (R02100, EC 3.6.1.23). Catalysed by dUTP diphosphatase: A2cp1_1236.
(4) dUMP <=> dTMP. 5,10-Methylenetetrahydrofolate + dUMP + NADPH + H+ <=> Tetrahydrofolate + dTMP + NADP+ (R06613, EC 2.1.1.148). Catalysed by thymidylate synthase (FAD): A2cp1_1268.
(5) dTMP <=> dTDP. ATP + dTMP <=> ADP + dTDP (R02094, EC 2.7.4.9). Catalysed by dTMP kinase: A2cp1_2216, A2cp1_3457.
(6) dTDP <=> dTTP. ATP + dTDP <=> ADP + dTTP (R02093, EC 2.7.4.6). Catalysed by nucleoside-diphosphate kinase: A2cp1_2319.

## Adenine ribonucleotide degradation, AMP => Urate (module M00958, partly present)
(1) AMP <=> IMP. Reaction R00181. No gene is listed for this step.
(2) IMP <=> Inosine. IMP + H2O <=> Inosine + Orthophosphate (R01126, EC 3.1.3.5). Catalysed by 5'/3'-nucleotidase: A2cp1_0804.
(3) From the substrate of step 1: AMP <=> Adenosine. AMP + H2O <=> Adenosine + Orthophosphate (R00183, EC 3.1.3.5). Catalysed by 5'/3'-nucleotidase: A2cp1_0804.
(4) Adenosine <=> Inosine. Adenosine + H2O <=> Inosine + Ammonia (R01560, EC 3.5.4.4). Catalysed by adenosine deaminase: A2cp1_0116, A2cp1_2709; purine-nucleoside/S-methyl-5'-thioadenosine phosphorylase / adenosine deaminase: A2cp1_2889.
(5) Inosine <=> Hypoxanthine. Inosine + Orthophosphate <=> Hypoxanthine + alpha-D-Ribose 1-phosphate (R01863, EC 2.4.2.1). Catalysed by purine-nucleoside phosphorylase: A2cp1_0652; purine-nucleoside/S-methyl-5'-thioadenosine phosphorylase / adenosine deaminase: A2cp1_2889; purine/pyrimidine-nucleoside phosphorylase: A2cp1_3590.
(6) Hypoxanthine <=> Xanthine. Hypoxanthine + NAD+ + H2O <=> Xanthine + NADH + H+ (R01768, EC 1.17.1.4). Catalysed by xanthine dehydrogenase YagS FAD-binding subunit: A2cp1_0366.
(7) Xanthine <=> Urate. Xanthine + NAD+ + H2O <=> Urate + NADH + H+ (R02103, EC 1.17.1.4). Catalysed by xanthine dehydrogenase YagS FAD-binding subunit: A2cp1_0366.

## NAD biosynthesis, tryptophan => quinolinate => NAD (module M00912, partly present)
(1) L-Tryptophan <=> L-Formylkynurenine. L-Tryptophan + Oxygen <=> L-Formylkynurenine (R00678, EC 1.13.11.11). Catalysed by tryptophan 2,3-dioxygenase: A2cp1_3356.
(2) L-Formylkynurenine <=> L-Kynurenine. Reaction R01959. No gene is listed for this step.
(3) L-Kynurenine <=> 3-Hydroxy-L-kynurenine. Reaction R01960. No gene is listed for this step.
(4) 3-Hydroxy-L-kynurenine <=> 3-Hydroxyanthranilate. 3-Hydroxy-L-kynurenine + H2O <=> 3-Hydroxyanthranilate + L-Alanine (R02668, EC 3.7.1.3). Catalysed by kynureninase: A2cp1_3355.
(5) 3-Hydroxyanthranilate <=> 2-Amino-3-carboxymuconate semialdehyde. Reaction R02665. No gene is listed for this step.
(6) 2-Amino-3-carboxymuconate semialdehyde <=> Quinolinate. Quinolinate + H2O <=> 2-Amino-3-carboxymuconate semialdehyde (R04293). Non-enzymatic.
(7) Quinolinate <=> Nicotinate D-ribonucleotide. Reaction R03348 (A2cp1_1570), as in step 3 of module M00115.
(8) Nicotinate D-ribonucleotide <=> Deamino-NAD+. Reaction R03005 (A2cp1_1549), as in step 4 of module M00115.
(9) Deamino-NAD+ <=> NAD+. Reaction R00189 (A2cp1_2957), as in step 5 of module M00115. Alternatively: Reaction R00257 (A2cp1_0307), as in step 5 of module M00115.

## Thiamine biosynthesis, prokaryotes, AIR (+ DXP/glycine) => TMP/TPP (module M00895, partly present)
(1) Sulfur-carrier protein <=> Adenylyl-[sulfur-carrier protein]. Reaction R07459. No gene is listed for this step.
(2) Adenylyl-[sulfur-carrier protein] <=> Thiocarboxy-[sulfur-carrier protein]. Reaction R07461. No gene is listed for this step.
(3) New starting compound: Glycine <=> Iminoglycine. Glycine + Oxygen <=> Iminoglycine + Hydrogen peroxide (R07463, EC 1.4.3.19). Catalysed by glycine oxidase: A2cp1_0157.
(4) 1-Deoxy-D-xylulose 5-phosphate + Iminoglycine + Thiocarboxy-[sulfur-carrier protein] <=> 2-[(2R,5Z)-2-Carboxy-4-methylthiazol-5(2H)-ylidene]ethyl phosphate. 1-Deoxy-D-xylulose 5-phosphate + Iminoglycine + Thiocarboxy-[sulfur-carrier protein] <=> 2-[(2R,5Z)-2-Carboxy-4-methylthiazol-5(2H)-ylidene]ethyl phosphate + Sulfur-carrier protein + 2 H2O (R10247, EC 2.8.1.10). Catalysed by thiazole synthase: A2cp1_1433.
(5) 2-[(2R,5Z)-2-Carboxy-4-methylthiazol-5(2H)-ylidene]ethyl phosphate <=> 2-(2-Carboxy-4-methylthiazol-5-yl)ethyl phosphate. Reaction R09977. No gene is listed for this step.
(6) New starting compound: Aminoimidazole ribotide <=> 4-Amino-2-methyl-5-(phosphooxymethyl)pyrimidine. Aminoimidazole ribotide + S-Adenosyl-L-methionine <=> 4-Amino-2-methyl-5-(phosphooxymethyl)pyrimidine + 5'-Deoxyadenosine + L-Methionine + Formate + CO (R03472, EC 4.1.99.17). Catalysed by phosphomethylpyrimidine synthase: A2cp1_2304.
(7) 4-Amino-2-methyl-5-(phosphooxymethyl)pyrimidine <=> 4-Amino-5-hydroxymethyl-2-methylpyrimidine diphosphate. ATP + 4-Amino-2-methyl-5-(phosphooxymethyl)pyrimidine <=> ADP + 4-Amino-5-hydroxymethyl-2-methylpyrimidine diphosphate (R04509, EC 2.7.4.7). Catalysed by hydroxymethylpyrimidine/phosphomethylpyrimidine kinase: A2cp1_0095, A2cp1_1915.
(8) 4-Amino-5-hydroxymethyl-2-methylpyrimidine diphosphate + 2-(2-Carboxy-4-methylthiazol-5-yl)ethyl phosphate <=> Thiamin monophosphate. 4-Amino-5-hydroxymethyl-2-methylpyrimidine diphosphate + 2-(2-Carboxy-4-methylthiazol-5-yl)ethyl phosphate <=> Thiamin monophosphate + Diphosphate + CO2 (R10712, EC 2.5.1.3). Catalysed by thiamine-phosphate pyrophosphorylase: A2cp1_0093, A2cp1_1435.
(9) Thiamin monophosphate <=> Thiamin diphosphate. ATP + Thiamin monophosphate <=> ADP + Thiamin diphosphate (R00617, EC 2.7.4.16). Catalysed by thiamine-monophosphate kinase: A2cp1_4475.

## Shikimate pathway, phosphoenolpyruvate + erythrose-4P => chorismate (module M00022, partly present)
(1) Phosphoenolpyruvate + D-Erythrose 4-phosphate <=> 2-Dehydro-3-deoxy-D-arabino-heptonate 7-phosphate. Phosphoenolpyruvate + D-Erythrose 4-phosphate + H2O <=> 2-Dehydro-3-deoxy-D-arabino-heptonate 7-phosphate + Orthophosphate (R01826, EC 2.5.1.54). Catalysed by 3-deoxy-7-phosphoheptulonate synthase: A2cp1_1848, A2cp1_3149; 3-deoxy-7-phosphoheptulonate synthase: A2cp1_4203.
(2) 2-Dehydro-3-deoxy-D-arabino-heptonate 7-phosphate <=> 3-Dehydroquinate. 2-Dehydro-3-deoxy-D-arabino-heptonate 7-phosphate <=> 3-Dehydroquinate + Orthophosphate (R03083, EC 4.2.3.4). Catalysed by 3-dehydroquinate synthase: A2cp1_0210.
(3) 3-Dehydroquinate <=> 3-Dehydroshikimate. 3-Dehydroquinate <=> 3-Dehydroshikimate + H2O (R03084, EC 4.2.1.10). Catalysed by 3-dehydroquinate dehydratase II: A2cp1_0211.
(4) 3-Dehydroshikimate <=> Shikimate. Reaction R02413. No gene is listed for this step.
(5) Shikimate <=> Shikimate 3-phosphate. ATP + Shikimate <=> ADP + Shikimate 3-phosphate (R02412, EC 2.7.1.71). Catalysed by shikimate kinase: A2cp1_0209.
(6) Shikimate 3-phosphate <=> 5-O-(1-Carboxyvinyl)-3-phosphoshikimate. Reaction R03460. No gene is listed for this step.
(7) 5-O-(1-Carboxyvinyl)-3-phosphoshikimate <=> Chorismate. 5-O-(1-Carboxyvinyl)-3-phosphoshikimate <=> Chorismate + Orthophosphate (R01714, EC 4.2.3.5). Catalysed by chorismate synthase: A2cp1_0208.

## Tyrosine degradation, tyrosine => homogentisate (module M00044, partly present)
(1) L-Tyrosine <=> 3-(4-Hydroxyphenyl)pyruvate. L-Tyrosine + 2-Oxoglutarate <=> 3-(4-Hydroxyphenyl)pyruvate + L-Glutamate (R00734, EC 2.6.1.1, 2.6.1.9). Catalysed by aspartate aminotransferase: A2cp1_2206; histidinol-phosphate aminotransferase: A2cp1_4253; aspartate aminotransferase: A2cp1_0562, A2cp1_1633.
(2) 3-(4-Hydroxyphenyl)pyruvate <=> Homogentisate. 3-(4-Hydroxyphenyl)pyruvate + Oxygen <=> Homogentisate + CO2 (R02521, EC 1.13.11.27). Catalysed by 4-hydroxyphenylpyruvate dioxygenase: A2cp1_3571.
(3) Homogentisate <=> 4-Maleylacetoacetate. Homogentisate + Oxygen <=> 4-Maleylacetoacetate (R02519, EC 1.13.11.5). Catalysed by homogentisate 1,2-dioxygenase: A2cp1_3572.
(4) 4-Maleylacetoacetate <=> 4-Fumarylacetoacetate (R03181, EC 5.2.1.2). Catalysed by maleylacetoacetate isomerase: A2cp1_3570.
(5) 4-Fumarylacetoacetate <=> Acetoacetate + Fumarate. Acetoacetate + Fumarate <=> 4-Fumarylacetoacetate + H2O (R01364, EC 3.7.1.2). Catalysed by fumarylacetoacetate (FAA) hydrolase: A2cp1_3569.

## Pyridoxal phosphate biosynthesis, erythrose-4P => pyridoxal-P (module M00124, partly present)
(1) D-Erythrose 4-phosphate <=> 4-Phospho-D-erythronate. Reaction R01825. No gene is listed for this step.
(2) 4-Phospho-D-erythronate <=> 2-Oxo-3-hydroxy-4-phosphobutanoate. Reaction R04210. No gene is listed for this step.
(3) 2-Oxo-3-hydroxy-4-phosphobutanoate <=> O-Phospho-4-hydroxy-L-threonine. O-Phospho-4-hydroxy-L-threonine + 2-Oxoglutarate <=> 2-Oxo-3-hydroxy-4-phosphobutanoate + L-Glutamate (R05085, EC 2.6.1.52). Catalysed by phosphoserine aminotransferase: A2cp1_2803.
(4) O-Phospho-4-hydroxy-L-threonine <=> 2-Amino-3-oxo-4-phosphonooxybutyrate. O-Phospho-4-hydroxy-L-threonine + NAD+ <=> 2-Amino-3-oxo-4-phosphonooxybutyrate + NADH + H+ (R05681, EC 1.1.1.262). Catalysed by 4-hydroxythreonine-4-phosphate dehydrogenase: A2cp1_4491.
(5) 2-Amino-3-oxo-4-phosphonooxybutyrate <=> 3-Amino-2-oxopropyl phosphate. 2-Amino-3-oxo-4-phosphonooxybutyrate <=> 3-Amino-2-oxopropyl phosphate + CO2 (R07406, EC 1.1.1.262). Catalysed by 4-hydroxythreonine-4-phosphate dehydrogenase: A2cp1_4491.
(6) 3-Amino-2-oxopropyl phosphate <=> Pyridoxine phosphate. 3-Amino-2-oxopropyl phosphate + 1-Deoxy-D-xylulose 5-phosphate <=> Pyridoxine phosphate + Orthophosphate + 2 H2O (R05838, EC 2.6.99.2). Catalysed by pyridoxine 5-phosphate synthase: A2cp1_2455.
(7) Pyridoxine phosphate <=> Pyridoxal phosphate. Pyridoxine phosphate + Oxygen <=> Hydrogen peroxide + Pyridoxal phosphate (R00278, EC 1.4.3.5). Catalysed by pyridoxamine 5'-phosphate oxidase: A2cp1_2494.

## Menaquinone biosynthesis, futalosine pathway (module M00930, partly present)
(1) Chorismate <=> 3-[(1-Carboxyvinyl)oxy]benzoate. Reaction R10666. No gene is listed for this step.
(2) 3-[(1-Carboxyvinyl)oxy]benzoate <=> 6-Amino-6-deoxyfutalosine. S-Adenosyl-L-methionine + 3-[(1-Carboxyvinyl)oxy]benzoate + H2O <=> 6-Amino-6-deoxyfutalosine + L-Methionine + HCO3- (R10667, EC 2.5.1.120). Catalysed by aminodeoxyfutalosine synthase: A2cp1_0401.
(3) 6-Amino-6-deoxyfutalosine <=> Futalosine. 6-Amino-6-deoxyfutalosine + H2O <=> Futalosine + Ammonia (R10695, EC 3.5.4.40). Catalysed by aminodeoxyfutalosine deaminase: A2cp1_0399.
(4) Futalosine <=> Dehypoxanthine futalosine. Futalosine + H2O <=> Dehypoxanthine futalosine + Hypoxanthine (R08587, EC 3.2.2.26). Catalysed by futalosine hydrolase: A2cp1_1429.
(5) Dehypoxanthine futalosine <=> Cyclic dehypoxanthine futalosine. Dehypoxanthine futalosine + S-Adenosyl-L-methionine <=> Cyclic dehypoxanthine futalosine + 5'-Deoxyadenosine + L-Methionine (R08588, EC 1.21.98.1). Catalysed by cyclic dehypoxanthinyl futalosine synthase: A2cp1_0400.
(6) Cyclic dehypoxanthine futalosine <=> 1,4-Dihydroxy-6-naphthoate. Cyclic dehypoxanthine futalosine <=> 1,4-Dihydroxy-6-naphthoate + Glycerone (R08589, EC 4.1.99.29). Catalysed by 5,8-dihydroxy-2-naphthoate synthase: A2cp1_1773.

## Methylcitrate cycle (module M00982, partly present)
(1) Oxaloacetate + Propanoyl-CoA <=> 2-Methylcitrate. Reaction R00931. No gene is listed for this step.
(2) 2-Methylcitrate <=> 2-Methyl-trans-aconitate. Reaction R11263. No gene is listed for this step.
(3) 2-Methyl-trans-aconitate <=> (Z)-But-2-ene-1,2,3-tricarboxylate. Reaction R11264. No gene is listed for this step.
(4) (Z)-But-2-ene-1,2,3-tricarboxylate <=> (2S,3R)-3-Hydroxybutane-1,2,3-tricarboxylate. (2S,3R)-3-Hydroxybutane-1,2,3-tricarboxylate <=> (Z)-But-2-ene-1,2,3-tricarboxylate + H2O (R04425, EC 4.2.1.99). Catalysed by aconitate hydratase 2 / 2-methylisocitrate dehydratase: A2cp1_1341; aconitate hydratase A / 2-methylisocitrate dehydratase: A2cp1_3806.
(5) (2S,3R)-3-Hydroxybutane-1,2,3-tricarboxylate <=> Succinate. (2S,3R)-3-Hydroxybutane-1,2,3-tricarboxylate <=> Pyruvate + Succinate (R00409, EC 4.1.3.30). Catalysed by isocitrate/methylisocitrate lyase: A2cp1_1726.
(6) Succinate <=> Fumarate. Reaction R02164 (A2cp1_2818, A2cp1_3126, A2cp1_2819, A2cp1_3125, A2cp1_2817, A2cp1_3127), as in step 8 of module M00009.
(7) Fumarate <=> (S)-Malate. Reaction R01082 (A2cp1_1888, A2cp1_0286, A2cp1_1346), as in step 9 of module M00009.
(8) (S)-Malate <=> Oxaloacetate. Reaction R00342 (A2cp1_1722, A2cp1_2322), as in step 10 of module M00009.

## Leucine degradation, leucine => acetoacetate + acetyl-CoA (module M00036, partly present)
(1) L-Leucine <=> 4-Methyl-2-oxopentanoate. L-Leucine + 2-Oxoglutarate <=> 4-Methyl-2-oxopentanoate + L-Glutamate (R01090, EC 2.6.1.42). Catalysed by branched-chain amino acid aminotransferase: A2cp1_1179, A2cp1_2839, A2cp1_3577.
(2) 4-Methyl-2-oxopentanoate + Enzyme N6-(lipoyl)lysine => [Dihydrolipoyllysine-residue (2-methylpropanoyl)transferase] S-(3-methylbutanoyl)dihydrolipoyllysine. Reaction R07601 then R07602. No gene is listed for this step.
(3) [Dihydrolipoyllysine-residue (2-methylpropanoyl)transferase] S-(3-methylbutanoyl)dihydrolipoyllysine <=> 3-Methylbutanoyl-CoA + Enzyme N6-(dihydrolipoyl)lysine. Reaction R04097. No gene is listed for this step.
(4) Enzyme N6-(dihydrolipoyl)lysine <=> Enzyme N6-(lipoyl)lysine. Reaction R07618 (A2cp1_2108), as in step 6 of module M00009.
(5) From the product of step 3: 3-Methylbutanoyl-CoA <=> 3-Methylcrotonyl-CoA. 3-Methylbutanoyl-CoA + FAD <=> 3-Methylcrotonyl-CoA + FADH2 (R04095, EC 1.3.8.7). Catalysed by acyl-CoA dehydrogenase: A2cp1_1261.
(6) 3-Methylcrotonyl-CoA <=> 3-Methylglutaconyl-CoA. Reaction R04138. No gene is listed for this step.
(7) 3-Methylglutaconyl-CoA <=> (S)-3-Hydroxy-3-methylglutaryl-CoA. Reaction R02085. No gene is listed for this step.
(8) (S)-3-Hydroxy-3-methylglutaryl-CoA <=> Acetoacetate. (S)-3-Hydroxy-3-methylglutaryl-CoA <=> Acetyl-CoA + Acetoacetate (R01360, EC 4.1.3.4). Catalysed by hydroxymethylglutaryl-CoA lyase: A2cp1_2302.

## Histidine degradation, histidine => N-formiminoglutamate => glutamate (module M00045, partly present)
(1) L-Histidine <=> Urocanate. L-Histidine <=> Urocanate + Ammonia (R01168, EC 4.3.1.3). Catalysed by histidine ammonia-lyase: A2cp1_2116.
(2) Urocanate <=> 4-Imidazolone-5-propanoate. 4-Imidazolone-5-propanoate <=> Urocanate + H2O (R02914, EC 4.2.1.49). Catalysed by urocanate hydratase: A2cp1_2447.
(3) 4-Imidazolone-5-propanoate <=> N-Formimino-L-glutamate. 4-Imidazolone-5-propanoate + H2O <=> N-Formimino-L-glutamate (R02288, EC 3.5.2.7). Catalysed by imidazolonepropionase: A2cp1_2448.
(4) N-Formimino-L-glutamate <=> N-Formyl-L-glutamate. N-Formimino-L-glutamate + H2O <=> N-Formyl-L-glutamate + Ammonia (R02286, EC 3.5.3.13). Catalysed by formimidoylglutamate deiminase: A2cp1_0596.
(5) N-Formyl-L-glutamate <=> L-Glutamate. Reaction R00525. No gene is listed for this step.

## Denitrification, nitrate => nitrogen (module M00529, partly present)
(1) Nitrate <=> Nitrite. Reaction R00798 (A2cp1_1779, A2cp1_1778, A2cp1_1776, A2cp1_0961), as in step 1 of module M00530.
  Alternative to step 1: Nitrate <=> Nitrite. Reaction R03071 (A2cp1_0961), as in step 1 of module M00530.
(2) Nitrite <=> Nitric oxide. Reaction R00783 or R00785. No gene is listed for this step.
(3) Nitric oxide <=> Nitrous oxide. 2 Nitric oxide + 2 Ferrocytochrome c + 2 H+ <=> Nitrous oxide + 2 Ferricytochrome c + H2O (R00294, EC 1.7.2.5). Catalysed by nitric oxide reductase subunit B: A2cp1_2550, A2cp1_3860.
(4) Nitrous oxide <=> Nitrogen. Nitrogen + 2 Ferricytochrome c + H2O <=> Nitrous oxide + 2 Ferrocytochrome c + 2 H+ (R02804, EC 1.7.2.4). Catalysed by nitrous-oxide reductase: A2cp1_1556.

## Phenylalanine biosynthesis, chorismate => phenylpyruvate => phenylalanine (module M00024, partly present)
(1) Chorismate <=> Prephenate (R01715, EC 5.4.99.5). Catalysed by chorismate mutase: A2cp1_0204.
(2) Prephenate <=> Phenylpyruvate. Prephenate <=> Phenylpyruvate + H2O + CO2 (R01373, EC 4.2.1.51). Catalysed by prephenate dehydratase: A2cp1_2153.
(3) Phenylpyruvate <=> L-Phenylalanine. L-Phenylalanine + 2-Oxoglutarate <=> Phenylpyruvate + L-Glutamate (R00694, EC 2.6.1.1, 2.6.1.9). Catalysed by aspartate aminotransferase: A2cp1_2206; histidinol-phosphate aminotransferase: A2cp1_4253; aspartate aminotransferase: A2cp1_0562, A2cp1_1633.

## Methionine degradation (module M00035, partly present)
(1) L-Methionine <=> S-Adenosyl-L-methionine. Orthophosphate + Diphosphate + S-Adenosyl-L-methionine <=> ATP + L-Methionine + H2O (R00177, EC 2.5.1.6). Catalysed by S-adenosylmethionine synthetase: A2cp1_0172.
(2) S-Adenosyl-L-methionine <=> S-Adenosyl-L-homocysteine. Reaction R04858. No gene is listed for this step.
(3) S-Adenosyl-L-homocysteine <=> L-Homocysteine. S-Adenosyl-L-homocysteine + H2O <=> Adenosine + L-Homocysteine (R00192, EC 3.13.2.1). Catalysed by adenosylhomocysteinase: A2cp1_0174.
(4) L-Serine + L-Homocysteine <=> L-Cystathionine. Reaction R01290 (A2cp1_3442, A2cp1_3846), as in step 1 of module M00338.

## Polyamine biosynthesis, arginine => agmatine => putrescine => spermidine (module M00133, partly present)
(1) L-Arginine <=> Agmatine. L-Arginine <=> Agmatine + CO2 (R00566, EC 4.1.1.19). Catalysed by arginine decarboxylase: A2cp1_2068.
(2) Agmatine <=> Putrescine. Agmatine + H2O <=> Putrescine + Urea (R01157, EC 3.5.3.11). Catalysed by agmatinase: A2cp1_1365, A2cp1_4251.
(3) New starting compound: S-Adenosyl-L-methionine <=> S-Adenosylmethioninamine. Reaction R00178. No gene is listed for this step.
(4) S-Adenosylmethioninamine + Putrescine <=> Spermidine. S-Adenosylmethioninamine + Putrescine <=> 5'-Methylthioadenosine + Spermidine (R01920, EC 2.5.1.16). Catalysed by spermidine synthase: A2cp1_2756.

## C1-unit interconversion, prokaryotes (module M00140, partly present)
(1) Tetrahydrofolate <=> 5,10-Methylenetetrahydrofolate. Reaction R00945 (A2cp1_2928), as in step 1 of module M00346.
(2) 5,10-Methylenetetrahydrofolate <=> 5,10-Methenyltetrahydrofolate. 5,10-Methylenetetrahydrofolate + NADP+ <=> 5,10-Methenyltetrahydrofolate + NADPH (R01220, EC 1.5.1.5). Catalysed by methylenetetrahydrofolate dehydrogenase (NADP+) / methenyltetrahydrofolate cyclohydrolase: A2cp1_2712.
(3) 5,10-Methenyltetrahydrofolate <=> 10-Formyltetrahydrofolate. 5,10-Methenyltetrahydrofolate + H2O <=> 10-Formyltetrahydrofolate + H+ (R01655, EC 3.5.4.9). Catalysed by methylenetetrahydrofolate dehydrogenase (NADP+) / methenyltetrahydrofolate cyclohydrolase: A2cp1_2712.
(4) 10-Formyltetrahydrofolate <=> Tetrahydrofolate. Reaction R00943. No gene is listed for this step.

## Propanoyl-CoA metabolism, propanoyl-CoA => succinyl-CoA (module M00741, partly present)
(1) Propanoyl-CoA <=> (S)-Methylmalonyl-CoA. ATP + Propanoyl-CoA + HCO3- <=> ADP + Orthophosphate + (S)-Methylmalonyl-CoA (R01859, EC 6.4.1.3). Catalysed by propionyl-CoA carboxylase beta subunit: A2cp1_0271.
(2) (S)-Methylmalonyl-CoA <=> (R)-Methylmalonyl-CoA. (R)-Methylmalonyl-CoA <=> (S)-Methylmalonyl-CoA (R02765, EC 5.1.99.1). Catalysed by methylmalonyl-CoA/ethylmalonyl-CoA epimerase: A2cp1_4223.
(3) (R)-Methylmalonyl-CoA <=> Succinyl-CoA (R00833, EC 5.4.99.2). Catalysed by methylmalonyl-CoA mutase, N-terminal domain: A2cp1_0281, A2cp1_2096; methylmalonyl-CoA mutase, C-terminal domain: A2cp1_2098.

## Isoleucine biosynthesis, pyruvate => 2-oxobutanoate (module M00535, partly present)
(1) Pyruvate <=> (R)-2-Methylmalate. Reaction R07399. No gene is listed for this step.
(2) (R)-2-Methylmalate <=> 2-Methylmaleate. (R)-2-Methylmalate <=> 2-Methylmaleate + H2O (R03896, EC 4.2.1.35). Catalysed by 3-isopropylmalate/(R)-2-methylmalate dehydratase large subunit: A2cp1_1983; 3-isopropylmalate/(R)-2-methylmalate dehydratase small subunit: A2cp1_1984.
(3) 2-Methylmaleate <=> D-erythro-3-Methylmalate. 2-Methylmaleate + H2O <=> D-erythro-3-Methylmalate (R03898, EC 4.2.1.35). Catalysed by 3-isopropylmalate/(R)-2-methylmalate dehydratase large subunit: A2cp1_1983; 3-isopropylmalate/(R)-2-methylmalate dehydratase small subunit: A2cp1_1984.
(4) D-erythro-3-Methylmalate <=> 2-Oxobutanoate. 2-Oxobutanoate + CO2 + NADH + H+ <=> D-erythro-3-Methylmalate + NAD+ (R00994, EC 1.1.1.85). Catalysed by 3-isopropylmalate dehydrogenase: A2cp1_1886.

## Guanine ribonucleotide degradation, GMP => Urate (module M00959, partly present)
(1) GMP <=> Guanosine. GMP + H2O <=> Guanosine + Orthophosphate (R01227, EC 3.1.3.5). Catalysed by 5'/3'-nucleotidase: A2cp1_0804.
(2) Guanosine <=> Guanine. Guanosine + Orthophosphate <=> Guanine + alpha-D-Ribose 1-phosphate (R02147, EC 2.4.2.1). Catalysed by purine-nucleoside phosphorylase: A2cp1_0652; purine-nucleoside/S-methyl-5'-thioadenosine phosphorylase / adenosine deaminase: A2cp1_2889; purine/pyrimidine-nucleoside phosphorylase: A2cp1_3590.
(3) Guanine <=> Xanthine. Reaction R01676. No gene is listed for this step.
(4) Xanthine <=> Urate. Reaction R02103 (A2cp1_0366), as in step 7 of module M00958.

## Thiamine salvage pathway, HMP/HET => TMP (module M00899, partly present)
(1) 5-(2-Hydroxyethyl)-4-methylthiazole <=> 4-Methyl-5-(2-phosphooxyethyl)thiazole. Reaction R04448. No gene is listed for this step.
(2) New starting compound: 4-Amino-5-hydroxymethyl-2-methylpyrimidine <=> 4-Amino-2-methyl-5-(phosphooxymethyl)pyrimidine. ATP + 4-Amino-5-hydroxymethyl-2-methylpyrimidine <=> ADP + 4-Amino-2-methyl-5-(phosphooxymethyl)pyrimidine (R03471, EC 2.7.1.49). Catalysed by hydroxymethylpyrimidine/phosphomethylpyrimidine kinase: A2cp1_0095, A2cp1_1915.
(3) 4-Amino-2-methyl-5-(phosphooxymethyl)pyrimidine <=> 4-Amino-5-hydroxymethyl-2-methylpyrimidine diphosphate. Reaction R04509 (A2cp1_0095, A2cp1_1915), as in step 7 of module M00895.
(4) 4-Amino-5-hydroxymethyl-2-methylpyrimidine diphosphate + 4-Methyl-5-(2-phosphooxyethyl)thiazole <=> Thiamin monophosphate. 4-Amino-5-hydroxymethyl-2-methylpyrimidine diphosphate + 4-Methyl-5-(2-phosphooxyethyl)thiazole <=> Diphosphate + Thiamin monophosphate (R03223, EC 2.5.1.3). Catalysed by thiamine-phosphate pyrophosphorylase: A2cp1_0093, A2cp1_1435.

## Serine biosynthesis, glycerate-3P => serine (module M00020, partly present)
(1) 3-Phospho-D-glycerate <=> 3-Phosphonooxypyruvate. 3-Phospho-D-glycerate + NAD+ <=> 3-Phosphonooxypyruvate + NADH + H+ (R01513, EC 1.1.1.95). Catalysed by D-3-phosphoglycerate dehydrogenase / 2-oxoglutarate reductase: A2cp1_2694, A2cp1_3156.
(2) 3-Phosphonooxypyruvate <=> O-Phospho-L-serine. O-Phospho-L-serine + 2-Oxoglutarate <=> 3-Phosphonooxypyruvate + L-Glutamate (R04173, EC 2.6.1.52). Catalysed by phosphoserine aminotransferase: A2cp1_2803.
(3) O-Phospho-L-serine <=> L-Serine. Reaction R00582. No gene is listed for this step.

## C10-C20 isoprenoid biosynthesis, bacteria (module M00364, partly present)
(1) Dimethylallyl diphosphate + Isopentenyl diphosphate <=> Geranyl diphosphate. Dimethylallyl diphosphate + Isopentenyl diphosphate <=> Diphosphate + Geranyl diphosphate (R01658, EC 2.5.1.1). Catalysed by farnesyl diphosphate synthase: A2cp1_1224.
(2) Geranyl diphosphate + Isopentenyl diphosphate <=> trans,trans-Farnesyl diphosphate. Geranyl diphosphate + Isopentenyl diphosphate <=> Diphosphate + trans,trans-Farnesyl diphosphate (R02003, EC 2.5.1.10). Catalysed by farnesyl diphosphate synthase: A2cp1_1224.
(3) trans,trans-Farnesyl diphosphate + Isopentenyl diphosphate <=> Geranylgeranyl diphosphate. Reaction R02061. No gene is listed for this step.

## Galactose degradation, Leloir pathway, galactose => alpha-D-glucose-1P (module M00632, partly present)
(1) D-Galactose <=> alpha-D-Galactose. Reaction R10619. No gene is listed for this step.
(2) alpha-D-Galactose <=> alpha-D-Galactose 1-phosphate. Reaction R01092. No gene is listed for this step.
(3) alpha-D-Galactose 1-phosphate + UDP-glucose <=> UDP-alpha-D-galactose + D-Glucose 1-phosphate. UDP-glucose + alpha-D-Galactose 1-phosphate <=> D-Glucose 1-phosphate + UDP-alpha-D-galactose (R00955, EC 2.7.7.12). Catalysed by UDPglucose--hexose-1-phosphate uridylyltransferase: A2cp1_0152.
(4) UDP-alpha-D-galactose <=> UDP-glucose. UDP-glucose <=> UDP-alpha-D-galactose (R00291, EC 5.1.3.2). Catalysed by UDP-glucose 4-epimerase: A2cp1_0452, A2cp1_2010.

## Glycogen degradation, glycogen => glucose-6P (module M00855, partly present)
(1) Starch <=> D-Glucose 1-phosphate. Starch + Orthophosphate <=> Amylose + D-Glucose 1-phosphate (R02111, EC 2.4.1.1). Catalysed by glycogen phosphorylase: A2cp1_0913; 4-alpha-glucanotransferase: A2cp1_0316, A2cp1_3201.
(2) D-Glucose 1-phosphate <=> D-Glucose 6-phosphate (R08639, EC 5.4.2.2). Catalysed by phosphoglucomutase: A2cp1_1934; phosphomannomutase / phosphoglucomutase: A2cp1_0178.

## UDP-QuiNAc biosynthesis, UDP-GlcNAc => UDP-QuiNAc (module M01009, partly present)
(1) UDP-N-acetyl-alpha-D-glucosamine <=> UDP-2-acetamido-4-dehydro-2,6-dideoxyglucose. Reaction R10266. No gene is listed for this step.
(2) UDP-2-acetamido-4-dehydro-2,6-dideoxyglucose <=> UDP-2-acetamido-2,6-dideoxy-alpha-D-glucose. UDP-2-acetamido-4-dehydro-2,6-dideoxyglucose + NADPH + H+ <=> UDP-2-acetamido-2,6-dideoxy-alpha-D-glucose + NADP+ (R12556, EC 1.1.1.426). Catalysed by UDP-N-acetyl-alpha-D-quinovosamine dehydrogenase: A2cp1_4435. Alternatively: UDP-2-acetamido-4-dehydro-2,6-dideoxyglucose + NADH + H+ <=> UDP-2-acetamido-2,6-dideoxy-alpha-D-glucose + NAD+ (R12760, EC 1.1.1.426). Catalysed by UDP-N-acetyl-alpha-D-quinovosamine dehydrogenase: A2cp1_4435.

## Further reactions
  (25R)-3alpha,7alpha,12alpha-Trihydroxy-5beta-cholestan-26-oyl-CoA <=> (25S)-3alpha,7alpha,12alpha-Trihydroxy-5beta-cholestan-26-oyl-CoA (R08734, EC 5.1.99.4). Catalysed by alpha-methylacyl-CoA racemase: A2cp1_1622.
  (25R)-3alpha,7alpha-Dihydroxy-5beta-cholestanoyl-CoA <=> (25S)-3alpha,7alpha-Dihydroxy-5beta-cholestanoyl-CoA (R08739, EC 5.1.99.4). Catalysed by alpha-methylacyl-CoA racemase: A2cp1_1622.
  3-Oxopropanoate <=> 3-Hydroxypropanoate. 3-Hydroxypropanoate + NADP+ <=> 3-Oxopropanoate + NADPH + H+ (R09289, EC 1.1.1.-). Catalysed by 3-hydroxy acid dehydrogenase / malonic semialdehyde reductase: A2cp1_1198.
  3-Hydroxypropionyl-CoA <=> Propenoyl-CoA. 3-Hydroxypropionyl-CoA <=> Propenoyl-CoA + H2O (R03045, EC 4.2.1.17). Catalysed by 3-hydroxyacyl-CoA dehydrogenase / enoyl-CoA hydratase / 3-hydroxybutyryl-CoA epimerase: A2cp1_0437.
  Propenoyl-CoA <=> Propanoyl-CoA. Propanoyl-CoA + NADP+ <=> Propenoyl-CoA + NADPH + H+ (R00919, EC 1.3.1.-). Catalysed by acrylyl-CoA reductase (NADPH): A2cp1_1416.
  2-Hydroxymuconate <=> gamma-Oxalocrotonate (R03966, EC 5.3.2.6). Catalysed by 4-oxalocrotonate tautomerase: A2cp1_0332.
  2-Hydroxy-5-methyl-cis,cis-muconate <=> 2-Oxo-5-methyl-cis-muconate (R05389, EC 5.3.2.6). Catalysed by 4-oxalocrotonate tautomerase: A2cp1_0332.
  3-Oxo-OPC8-CoA <=> OPC6-CoA. OPC6-CoA + Acetyl-CoA <=> CoA + 3-Oxo-OPC8-CoA (R07891, EC 2.3.1.16). Catalysed by acetyl-CoA acyltransferase: A2cp1_0389, A2cp1_0436.
